One subsystem of bin_018 (David-Lee86/min-com-choc), a genome-scale metabolic model of an organism or community that the file does not name: 4 reactions and 2 genes.

1. RXN-11410
   dGTP + 2 hydroxyl radical -> 8-oxo-dGTP + H2O  (cytosol)

2. 8-oxo-dGTP diphosphohydrolase
   8-oxo-dGTP + H2O -> H+ + 8-oxo-dGMP + diphosphate  (cytosol)
   Genes: (bin_018_contig120_7082_7318_+) or (bin_018_contig120_7315_8019_+)

3. RXN-11409
   GTP + 2 hydroxyl radical -> 8-oxo-GTP + H2O  (cytosol)

4. RXN-11397
   8-oxo-GTP + H2O -> H+ + 8-oxo-GMP + diphosphate  (cytosol)

Genes: bin_018_contig120_7082_7318_+, bin_018_contig120_7315_8019_+

Subsystem: 8-oxo-(d)GTP detoxification I